Beta oxidation of poly-unsaturated fatty acids (mitochondrial) in Homo sapiens
Subsystem of ecModel_batch (SysBioChalmers/EnzymeConstrained_humanModels), a genome-scale metabolic model of Homo sapiens. It holds 47 reactions and 11 genes.

1. (No1)
   3-oxo-10(R)-hydroxy-octadeca-(6E,8E,12Z)-trienoate [mitochondria] + CoA [mitochondria] + 1.8769e-05 prot_P40939 [extracellular] + 1.8769e-05 prot_P42765 [extracellular] + 1.8769e-05 prot_P55084 [extracellular] → 8(R)-hydroxy-hexadeca-(4E,6E,10Z)-trienoate [mitochondria] + acetyl-CoA [mitochondria]
   Genes: HADHA and HADHB and ACAA2

2. (arm)
   8(R)-hydroxy-hexadeca-(4E,6E,10Z)-trienoate + O2 → pmet_HMR_1175  (mitochondria)
   Genes: ACOX3 or ACOX1

3. (No1)
   12.8601 prot_O15254 [extracellular] + pmet_HMR_1175 [mitochondria] → 8(R)-hydroxy-hexadeca-(2E,4E,6E,10Z)-tetraenoate [mitochondria] + H2O2 [mitochondria]
   Genes: ACOX3

4. (arm)
   8(R)-hydroxy-hexadeca-(2E,4E,6E,10Z)-tetraenoate + H+ + NADPH → pmet_HMR_1176  (mitochondria)
   Genes: DECR1 or DECR2

5. (No1)
   2.924e-05 prot_Q16698 [extracellular] + pmet_HMR_1176 [mitochondria] → 8(R)-hydroxy-hexadeca-(2E,6E,10Z)-trienoate [mitochondria] + NADP+ [mitochondria]
   Genes: DECR1

6. (No1)
   8(R)-hydroxy-hexadeca-(2E,6E,10Z)-trienoate [mitochondria] + H2O [mitochondria] + 4.9017e-08 prot_P30084 [extracellular] + 4.9017e-08 prot_P40939 [extracellular] + 4.9017e-08 prot_Q08426 [extracellular] → 3(S),8(R)-dihydroxy-(6E,10Z)-hexadecadienoate [mitochondria]
   Genes: HADHA and EHHADH and ECHS1

7. (No1)
   3(S),8(R)-dihydroxy-(6E,10Z)-hexadecadienoate [mitochondria] + NAD+ [mitochondria] + 1.5288e-07 prot_P40939 [extracellular] + 1.5288e-07 prot_Q16836 [extracellular] + 1.5288e-07 prot_Q99714 [extracellular] → 3-oxo-8(R)-hydroxy-hexadeca-(6E,10Z)-dienoate [mitochondria] + H+ [mitochondria] + NADH [mitochondria]
   Genes: HSD17B10 and HADHA and HADH

8. (No1)
   3-oxo-8(R)-hydroxy-hexadeca-(6E,10Z)-dienoate [mitochondria] + CoA [mitochondria] + 1.8769e-05 prot_P40939 [extracellular] + 1.8769e-05 prot_P42765 [extracellular] + 1.8769e-05 prot_P55084 [extracellular] → 6(R)-hydroxy-tetradeca-(4E,8Z)-dienoate [mitochondria] + acetyl-CoA [mitochondria]
   Genes: HADHA and HADHB and ACAA2

9. (arm)
   6(R)-hydroxy-tetradeca-(4E,8Z)-dienoate + O2 → pmet_HMR_1180  (mitochondria)
   Genes: ACOX3 or ACOX1

10. (No1)
   12.8601 prot_O15254 [extracellular] + pmet_HMR_1180 [mitochondria] → 6(R)-hydroxy-tetradeca-(2E,4E,8Z)-trienoate [mitochondria] + H2O2 [mitochondria]
   Genes: ACOX3

11. (arm)
   6(R)-hydroxy-tetradeca-(2E,4E,8Z)-trienoate + H+ + NADPH → pmet_HMR_1181  (mitochondria)
   Genes: DECR1 or DECR2

12. (No1)
   2.924e-05 prot_Q16698 [extracellular] + pmet_HMR_1181 [mitochondria] → 6(R)-hydroxy-tetradeca-(2E,8Z)-dienoate [mitochondria] + NADP+ [mitochondria]
   Genes: DECR1

13. (No1)
   6(R)-hydroxy-tetradeca-(2E,8Z)-dienoate [mitochondria] + H2O [mitochondria] + 4.9017e-08 prot_P30084 [extracellular] + 4.9017e-08 prot_P40939 [extracellular] + 4.9017e-08 prot_Q08426 [extracellular] → 3(S),6(R)-dihydroxy-tetradec-(8Z)-enoate [mitochondria]
   Genes: HADHA and EHHADH and ECHS1

14. (No1)
   3(S),6(R)-dihydroxy-tetradec-(8Z)-enoate [mitochondria] + NAD+ [mitochondria] + 1.5288e-07 prot_P40939 [extracellular] + 1.5288e-07 prot_Q16836 [extracellular] + 1.5288e-07 prot_Q99714 [extracellular] → 3-oxo-6(R)-hydroxy-tetradec-8-cis-enoate [mitochondria] + H+ [mitochondria] + NADH [mitochondria]
   Genes: HSD17B10 and HADHA and HADH

15. (No1)
   3-oxo-6(R)-hydroxy-tetradec-8-cis-enoate [mitochondria] + CoA [mitochondria] + 1.8769e-05 prot_P40939 [extracellular] + 1.8769e-05 prot_P42765 [extracellular] + 1.8769e-05 prot_P55084 [extracellular] → 4(R)-hydroxy-dodec-(6Z)-enoate [mitochondria] + acetyl-CoA [mitochondria]
   Genes: HADHA and HADHB and ACAA2

16. (reversible) (No1)
   6(S)-hydroxy-tetradeca-(4E,8Z)-dienoate [mitochondria] + acetyl-CoA [mitochondria] + 0.00019841 prot_P40939 [extracellular] + 0.00019841 prot_P42765 [extracellular] + 0.00019841 prot_P55084 [extracellular] → 3-oxo-8(S)-hydroxy-hexadeca-(6E,10Z)-dienoate [mitochondria] + CoA [mitochondria]
   Genes: HADHA and HADHB and ACAA2

17. (No1)
   3-oxo-8(S)-hydroxy-hexadeca-(6E,10Z)-dienoate [mitochondria] + CoA [mitochondria] + 1.8769e-05 prot_P40939 [extracellular] + 1.8769e-05 prot_P42765 [extracellular] + 1.8769e-05 prot_P55084 [extracellular] → 6(S)-hydroxy-tetradeca-(4E,8Z)-dienoate [mitochondria] + acetyl-CoA [mitochondria]
   Genes: HADHA and HADHB and ACAA2

18. (arm)
   6(S)-hydroxy-tetradeca-(4E,8Z)-dienoate + O2 → pmet_HMR_1223  (mitochondria)
   Genes: ACOX3 or ACOX1

19. (No1)
   12.8601 prot_O15254 [extracellular] + pmet_HMR_1223 [mitochondria] → 6(S)-hydroxy-tetradeca-(2E,4E,8Z)-trienoate [mitochondria] + H2O2 [mitochondria]
   Genes: ACOX3

20. (arm)
   6(S)-hydroxy-tetradeca-(2E,4E,8Z)-trienoate + H+ + NADPH → pmet_HMR_1222  (mitochondria)
   Genes: DECR1 or DECR2

21. (No1)
   2.924e-05 prot_Q16698 [extracellular] + pmet_HMR_1222 [mitochondria] → 6(S)-hydroxy-tetradeca-(2E,8Z)-dienoate [mitochondria] + NADP+ [mitochondria]
   Genes: DECR1

22. (No1)
   6(S)-hydroxy-tetradeca-(2E,8Z)-dienoate [mitochondria] + H2O [mitochondria] + 4.9017e-08 prot_P30084 [extracellular] + 4.9017e-08 prot_P40939 [extracellular] + 4.9017e-08 prot_Q08426 [extracellular] → 3(S),6(S)-dihydroxy-tetradec-(8Z)-enoate [mitochondria]
   Genes: HADHA and EHHADH and ECHS1

23. (No1)
   3(S),6(S)-dihydroxy-tetradec-(8Z)-enoate [mitochondria] + NAD+ [mitochondria] + 1.5288e-07 prot_P40939 [extracellular] + 1.5288e-07 prot_Q16836 [extracellular] + 1.5288e-07 prot_Q99714 [extracellular] → 3-oxo-6(S)-hydroxy-tetradec-(8Z)-enoate [mitochondria] + H+ [mitochondria] + NADH [mitochondria]
   Genes: HSD17B10 and HADHA and HADH

24. (No1)
   3-oxo-6(S)-hydroxy-tetradec-(8Z)-enoate [mitochondria] + CoA [mitochondria] + 1.8769e-05 prot_P40939 [extracellular] + 1.8769e-05 prot_P42765 [extracellular] + 1.8769e-05 prot_P55084 [extracellular] → 4(S)-hydroxy-dodec-(6Z)-enoate [mitochondria] + acetyl-CoA [mitochondria]
   Genes: HADHA and HADHB and ACAA2

25. (reversible) (arm)
   6(S)-hydroxy-tetradeca-(2E,8Z)-dienoate + NADP+ → pmet_HMR_1222_REV  (mitochondria)
   Genes: DECR1 or DECR2

26. (reversible) (No1)
   6.4094e-05 prot_Q16698 [extracellular] + pmet_HMR_1222_REV [mitochondria] → 6(S)-hydroxy-tetradeca-(2E,4E,8Z)-trienoate [mitochondria] + H+ [mitochondria] + NADPH [mitochondria]
   Genes: DECR1

27. (reversible) (No2)
   6.4094e-05 prot_Q9NUI1 [extracellular] + pmet_HMR_1222_REV [mitochondria] → 6(S)-hydroxy-tetradeca-(2E,4E,8Z)-trienoate [mitochondria] + H+ [mitochondria] + NADPH [mitochondria]
   Genes: DECR2

28. (No2)
   2.924e-05 prot_Q9NUI1 [extracellular] + pmet_HMR_1222 [mitochondria] → 6(S)-hydroxy-tetradeca-(2E,8Z)-dienoate [mitochondria] + NADP+ [mitochondria]
   Genes: DECR2

29. (No2)
   12.8601 prot_Q15067 [extracellular] + pmet_HMR_1223 [mitochondria] → 6(S)-hydroxy-tetradeca-(2E,4E,8Z)-trienoate [mitochondria] + H2O2 [mitochondria]
   Genes: ACOX1

30. (reversible) (No1)
   3-oxo-8(S)-hydroxy-hexadeca-(6E,10Z)-dienoate [mitochondria] + H+ [mitochondria] + NADH [mitochondria] + 5.4466e-07 prot_P40939 [extracellular] + 5.4466e-07 prot_Q16836 [extracellular] + 5.4466e-07 prot_Q99714 [extracellular] → 3(S),8(S)-dihydroxy-(6E,10Z)-hexadecadienoate [mitochondria] + NAD+ [mitochondria]
   Genes: HSD17B10 and HADHA and HADH

31. (No1)
   3(S),8(S)-dihydroxy-(6E,10Z)-hexadecadienoate [mitochondria] + 4.9017e-08 prot_P30084 [extracellular] + 4.9017e-08 prot_P40939 [extracellular] + 4.9017e-08 prot_Q08426 [extracellular] → 8(S)-hydroxy-hexadeca-(2E,6E,10Z)-trienoate [mitochondria] + H2O [mitochondria]
   Genes: HADHA and EHHADH and ECHS1

32. (reversible) (No1)
   8(S)-hydroxy-hexadeca-(2E,6E,10Z)-trienoate [mitochondria] + H2O [mitochondria] + 4.9017e-08 prot_P30084 [extracellular] + 4.9017e-08 prot_P40939 [extracellular] + 4.9017e-08 prot_Q08426 [extracellular] → 3(S),8(S)-dihydroxy-(6E,10Z)-hexadecadienoate [mitochondria]
   Genes: HADHA and EHHADH and ECHS1

33. (No1)
   3(S),8(S)-dihydroxy-(6E,10Z)-hexadecadienoate [mitochondria] + NAD+ [mitochondria] + 1.5288e-07 prot_P40939 [extracellular] + 1.5288e-07 prot_Q16836 [extracellular] + 1.5288e-07 prot_Q99714 [extracellular] → 3-oxo-8(S)-hydroxy-hexadeca-(6E,10Z)-dienoate [mitochondria] + H+ [mitochondria] + NADH [mitochondria]
   Genes: HSD17B10 and HADHA and HADH

34. (reversible) (arm)
   6(R)-hydroxy-tetradeca-(2E,8Z)-dienoate + NADP+ → pmet_HMR_1181_REV  (mitochondria)
   Genes: DECR1 or DECR2

35. (reversible) (No1)
   6.4094e-05 prot_Q16698 [extracellular] + pmet_HMR_1181_REV [mitochondria] → 6(R)-hydroxy-tetradeca-(2E,4E,8Z)-trienoate [mitochondria] + H+ [mitochondria] + NADPH [mitochondria]
   Genes: DECR1

36. (reversible) (No2)
   6.4094e-05 prot_Q9NUI1 [extracellular] + pmet_HMR_1181_REV [mitochondria] → 6(R)-hydroxy-tetradeca-(2E,4E,8Z)-trienoate [mitochondria] + H+ [mitochondria] + NADPH [mitochondria]
   Genes: DECR2

37. (No2)
   2.924e-05 prot_Q9NUI1 [extracellular] + pmet_HMR_1181 [mitochondria] → 6(R)-hydroxy-tetradeca-(2E,8Z)-dienoate [mitochondria] + NADP+ [mitochondria]
   Genes: DECR2

38. (No2)
   12.8601 prot_Q15067 [extracellular] + pmet_HMR_1180 [mitochondria] → 6(R)-hydroxy-tetradeca-(2E,4E,8Z)-trienoate [mitochondria] + H2O2 [mitochondria]
   Genes: ACOX1

39. (No2)
   2.924e-05 prot_Q9NUI1 [extracellular] + pmet_HMR_1176 [mitochondria] → 8(R)-hydroxy-hexadeca-(2E,6E,10Z)-trienoate [mitochondria] + NADP+ [mitochondria]
   Genes: DECR2

40. (No2)
   12.8601 prot_Q15067 [extracellular] + pmet_HMR_1175 [mitochondria] → 8(R)-hydroxy-hexadeca-(2E,4E,6E,10Z)-tetraenoate [mitochondria] + H2O2 [mitochondria]
   Genes: ACOX1

41. (No1)
   3-oxo-10(S)-hydroxy-octadeca-(6E,8E,12Z)-trienoate [mitochondria] + CoA [mitochondria] + 1.8769e-05 prot_P40939 [extracellular] + 1.8769e-05 prot_P42765 [extracellular] + 1.8769e-05 prot_P55084 [extracellular] → 8(S)-hydroxy-hexadeca-(4E,6E,10Z)-trienoate [mitochondria] + acetyl-CoA [mitochondria]
   Genes: HADHA and HADHB and ACAA2

42. (arm)
   8(S)-hydroxy-hexadeca-(4E,6E,10Z)-trienoate + O2 → pmet_HMR_1217  (mitochondria)
   Genes: ACOX3 or ACOX1

43. (No1)
   12.8601 prot_O15254 [extracellular] + pmet_HMR_1217 [mitochondria] → 8(S)-hydroxy-hexadeca-(2E,4E,6E,10Z)-tetraenoate [mitochondria] + H2O2 [mitochondria]
   Genes: ACOX3

44. (arm)
   8(S)-hydroxy-hexadeca-(2E,4E,6E,10Z)-tetraenoate + H+ + NADPH → pmet_HMR_1218  (mitochondria)
   Genes: DECR1 or DECR2

45. (No1)
   2.924e-05 prot_Q16698 [extracellular] + pmet_HMR_1218 [mitochondria] → 8(S)-hydroxy-hexadeca-(2E,6E,10Z)-trienoate [mitochondria] + NADP+ [mitochondria]
   Genes: DECR1

46. (No2)
   2.924e-05 prot_Q9NUI1 [extracellular] + pmet_HMR_1218 [mitochondria] → 8(S)-hydroxy-hexadeca-(2E,6E,10Z)-trienoate [mitochondria] + NADP+ [mitochondria]
   Genes: DECR2

47. (No2)
   12.8601 prot_Q15067 [extracellular] + pmet_HMR_1217 [mitochondria] → 8(S)-hydroxy-hexadeca-(2E,4E,6E,10Z)-tetraenoate [mitochondria] + H2O2 [mitochondria]
   Genes: ACOX1

Genes: HADHA, HADHB, ACAA2, ACOX3, ACOX1, DECR1, DECR2, EHHADH, ECHS1, HSD17B10, HADH